Oxidative Phosphorylation in Aurantiacibacter gangjinensis
Subsystem of KBase model GCF_001886695.1, a genome-scale metabolic model of Aurantiacibacter gangjinensis. It holds 6 reactions and 11 genes.
The model file names no subsystems; reactions are grouped by the subsystem or pathway that their identifiers have in BiGG, VMH, KEGG or MetaCyc, so a group may be only a fragment of its pathway.

1. succinate dehyrdogenase (rxn10126_c0)
   FADH2 + Ubiquinone-8 => FAD + H+ + Ubiquinol-8  (cytosol)
   Genes: (BMF35_RS10210 and BMF35_RS08545) or BMF35_RS08535 or BMF35_RS08540

2. NAD(P) transhydrogenase (rxn10125_c0), EC 1.6.1.1
   NADH [cytosol] + NADP [cytosol] + 2 H+ [extracellular space] <=> NAD [cytosol] + NADPH [cytosol] + 2 H+ [cytosol]
   Genes: BMF35_RS11705 and BMF35_RS11710 and BMF35_RS11730

3. lactate oxidation (rxn08792_c0), EC 1.1.2.3
   L-Lactate + Ubiquinone-8 => Pyruvate + Ubiquinol-8  (cytosol)
   Genes: BMF35_RS02900

4. glycerol-3-phosphate dehydrogenase (menaquinone-8) (rxn08557_c0), EC 1.1.99.5
   Glycerol-3-phosphate + Menaquinone 8 => Glycerone-phosphate + Menaquinol 8  (cytosol)
   Genes: BMF35_RS03895

5. cytochrome oxidase bd (menaquinol-8: 2 protons) (rxn10806_c0)
   0.5 O2 [cytosol] + 2 H+ [cytosol] + Menaquinol 8 [cytosol] => H2O [cytosol] + 2 H+ [extracellular space] + Menaquinone 8 [cytosol]
   Genes: BMF35_RS03865 or BMF35_RS03860 or BMF35_RS08535

6. L-Lactate dehydrogenase (menaquinone) (rxn08793_c0), EC 1.1.2.3
   L-Lactate + Menaquinone 8 => Pyruvate + Menaquinol 8  (cytosol)
   Genes: BMF35_RS02900

Genes: BMF35_RS10210, BMF35_RS08545, BMF35_RS08535, BMF35_RS08540, BMF35_RS11705, BMF35_RS11710, BMF35_RS11730, BMF35_RS02900, BMF35_RS03895, BMF35_RS03865, BMF35_RS03860